A KEGG organism pathway
Organism: Moraxella sp. K02 (Prokaryotes > Bacteria > other Gammaproteobacteria > Moraxella)
Derived from the reference map by orthology, which does not show that the pathway is active here.
Only part of this genome's gene assignments is listed here.

[Reactions]
  D-Glucose 1-phosphate => UDP-glucose. UTP + D-Glucose 1-phosphate <=> Diphosphate + UDP-glucose (R00289, EC 2.7.7.9). Catalysed by UTP--glucose-1-phosphate uridylyltransferase: galU (MOXK02_19850).
  D-Glucose 6-phosphate <=> D-Fructose 6-phosphate (R00771, EC 5.3.1.9). Catalysed by glucose-6-phosphate isomerase: pgi (MOXK02_19840).
  alpha,alpha'-Trehalose 6-phosphate => alpha,alpha-Trehalose. alpha,alpha'-Trehalose 6-phosphate + H2O <=> alpha,alpha-Trehalose + Orthophosphate (R02778, EC 3.1.3.12). Catalysed by trehalose 6-phosphate phosphatase: otsB (MOXK02_07930).

This pathway is Starch and sucrose metabolism - Moraxella sp. K02.
KEGG pathway mork00500
Class: Metabolism > Carbohydrate metabolism
